NL_bin_36_pep (JianfengLiu1/Biohydrogen_GEMs_iMeta): Transport
Organism: an organism or community that the file does not name
59 reactions and 37 genes.
The model file names no subsystems; reactions are grouped by the subsystem or pathway that their identifiers have in BiGG, VMH, KEGG or MetaCyc, so a group may be only a fragment of its pathway.

- 6-Phospho-D-gluconate [extracellular space] + H+ [extracellular space] ⇌ 6-Phospho-D-gluconate [cytosol] + H+ [cytosol]. 6 Phospho D gluconate transport inout via proton symport, no gene assigned.
- L-Alanine [extracellular space] + ATP [cytosol] + H2O [cytosol] → ADP [cytosol] + L-Alanine [cytosol] + H+ [cytosol] + Phosphate [cytosol]. L-alanine transport via ABC system, encoded by NL_bin_36_GM000080 or NL_bin_36_GM000566.
- L-Aspartate [extracellular space] + ATP [cytosol] + H2O [cytosol] → ADP [cytosol] + L-Aspartate [cytosol] + H+ [cytosol] + Phosphate [cytosol]. L-aspartate transport via ABC system (EC 3.6.3.21), encoded by NL_bin_36_GM000284 or NL_bin_36_GM000566.
- ATP [cytosol] + Biotin [extracellular space] + H2O [cytosol] → ADP [cytosol] + Biotin [cytosol] + H+ [cytosol] + Phosphate [cytosol]. Biotin ABC transporter, encoded by NL_bin_36_GM001311.
- ATP [cytosol] + Calcium [cytosol] + H2O [cytosol] → ADP [cytosol] + Calcium [extracellular space] + H+ [cytosol] + Phosphate [cytosol]. Calcium efflux  via ABC system (EC 3.6.3.8), encoded by NL_bin_36_GM000393.
- ATP [cytosol] + Cadmium [cytosol] + H2O [cytosol] → ADP [cytosol] + Cadmium [extracellular space] + H+ [cytosol] + Phosphate [cytosol]. Cadmium transport out via ABC system (EC 3.6.3.3, 3.6.3.46), encoded by NL_bin_36_GM001091.
- ATP [cytosol] + Choline [extracellular space] + H2O [cytosol] → ADP [cytosol] + Choline [cytosol] + H+ [cytosol] + Phosphate [cytosol]. Choline transport via ABC system, encoded by NL_bin_36_GM000510 or NL_bin_36_GM000566.
- Citrate [cytosol] + H+ [extracellular space] → Citrate [extracellular space] + H+ [cytosol]. Citrate transport out via proton antiport, no gene assigned.
- Cytosine [extracellular space] + H+ [extracellular space] → Cytosine [cytosol] + H+ [cytosol]. Cytosine transport in via proton symport, no gene assigned.
- ATP [cytosol] + L-Cysteine [extracellular space] + H2O [cytosol] → ADP [cytosol] + L-Cysteine [cytosol] + H+ [cytosol] + Phosphate [cytosol]. L-cysteine transport via ABC system (EC 3.6.3.21), encoded by NL_bin_36_GM000566.
- ATP [cytosol] + Copper [extracellular space] + H2O [cytosol] → ADP [cytosol] + Copper [cytosol] + H+ [cytosol] + Phosphate [cytosol]. Copper transport via ABC system (EC 3.6.3.4), encoded by NL_bin_36_GM000667.
- ATP [cytosol] + Cys Gly [extracellular space] + H2O [cytosol] → ADP [cytosol] + Cys Gly [cytosol] + H+ [cytosol] + Phosphate [cytosol]. Dipeptide transport via ABC system  cgly, encoded by NL_bin_36_GM001277 and NL_bin_36_GM001279 and NL_bin_36_GM001280.
- ATP [cytosol] + Fe2+ [extracellular space] + H2O [cytosol] → ADP [cytosol] + Fe2+ [cytosol] + H+ [cytosol] + Phosphate [cytosol]. Iron (II) transport via ABC system, encoded by NL_bin_36_GM000669.
- ATP [cytosol] + Iron (Fe3+) [extracellular space] + H2O [cytosol] → ADP [cytosol] + Iron (Fe3+) [cytosol] + H+ [cytosol] + Phosphate [cytosol]. Iron (III) transport via ABC system (EC 3.6.3.30), encoded by NL_bin_36_GM000566 or NL_bin_36_GM000691 or NL_bin_36_GM000692 or (NL_bin_36_GM000691 and NL_bin_36_GM000692).
- Formate [extracellular space] + H+ [extracellular space] → Formate [cytosol] + H+ [cytosol]. Formate transport in via proton symport, encoded by NL_bin_36_GM000174.
- D-Galactose [extracellular space] + Phosphoenolpyruvate [cytosol] ⇌ D-Galactose 6-phosphate [cytosol] + Pyruvate [cytosol]. Galactose transport via PTS, no gene assigned.
- ATP [cytosol] + L-Glutamine [extracellular space] + H2O [cytosol] → ADP [cytosol] + L-Glutamine [cytosol] + H+ [cytosol] + Phosphate [cytosol]. L-glutamine transport via ABC system (EC 3.6.3.21), encoded by NL_bin_36_GM000566 or NL_bin_36_GM000603.
- ATP [cytosol] + L-Glutamate [extracellular space] + H2O [cytosol] → ADP [cytosol] + L-Glutamate [cytosol] + H+ [cytosol] + Phosphate [cytosol]. L-glutamate transport via ABC system (EC 3.6.3.21), encoded by NL_bin_36_GM000284 or NL_bin_36_GM000566.
- Glyoxylate [extracellular space] + H+ [extracellular space] → Glyoxylate [cytosol] + H+ [cytosol]. Glyoxylate transport in via proton symport, no gene assigned.
- ATP [cytosol] + Glycine betaine [extracellular space] + H2O [cytosol] → ADP [cytosol] + Glycine betaine [cytosol] + H+ [cytosol] + Phosphate [cytosol]. Glycine betaine transport via ABC system, encoded by NL_bin_36_GM000510 or NL_bin_36_GM000566.
- ATP [cytosol] + Reduced glutathione [extracellular space] + H2O [cytosol] → ADP [cytosol] + Reduced glutathione [cytosol] + H+ [cytosol] + Phosphate [cytosol]. Glutathione transport, encoded by NL_bin_36_GM000284 or NL_bin_36_GM000566.
- Hydrogen sulfide [cytosol] ⇌ Hydrogen sulfide [extracellular space]. H2s transport (diffusion), spontaneous (no gene).
- ATP [cytosol] + H2O [cytosol] + L-Histidine [extracellular space] → ADP [cytosol] + H+ [cytosol] + L-Histidine [cytosol] + Phosphate [cytosol]. L-histidine transport via ABC system (EC 3.6.3.21), encoded by NL_bin_36_GM000566.
- H+ [extracellular space] + L-Histidine [extracellular space] → H+ [cytosol] + L-Histidine [cytosol]. L histidine reversible transport via proton symport, encoded by NL_bin_36_GM000188.
- ATP [cytosol] + H2O [cytosol] + L-Isoleucine [extracellular space] → ADP [cytosol] + H+ [cytosol] + L-Isoleucine [cytosol] + Phosphate [cytosol]. L-isoleucine transport via ABC system, encoded by NL_bin_36_GM000080 or NL_bin_36_GM000566.
- H+ [extracellular space] + L-Isoleucine [extracellular space] → H+ [cytosol] + L-Isoleucine [cytosol]. L isoleucine reversible transport via proton symport, encoded by NL_bin_36_GM001245.
- ATP [cytosol] + H2O [cytosol] + L-Leucine [extracellular space] → ADP [cytosol] + H+ [cytosol] + L-Leucine [cytosol] + Phosphate [cytosol]. L-leucine transport via ABC system, encoded by NL_bin_36_GM000080 or NL_bin_36_GM000566.
- H+ [extracellular space] + L-Leucine [extracellular space] → H+ [cytosol] + L-Leucine [cytosol]. L leucine reversible transport via proton symport, encoded by NL_bin_36_GM001245.
- ATP [cytosol] + H2O [cytosol] + D-Methionine [extracellular space] → ADP [cytosol] + H+ [cytosol] + D-Methionine [cytosol] + Phosphate [cytosol]. D-methionine transport via ABC system, encoded by NL_bin_36_GM000603.
- ATP [cytosol] + H2O [cytosol] + L Methionine S oxide [extracellular space] → ADP [cytosol] + H+ [cytosol] + L Methionine S oxide [cytosol] + Phosphate [cytosol]. L methionine S oxide transport via ABC system, no gene assigned.
- ATP [cytosol] + H2O [cytosol] + L-Methionine [extracellular space] → ADP [cytosol] + H+ [cytosol] + L-Methionine [cytosol] + Phosphate [cytosol]. L-methionine transport via ABC system, encoded by NL_bin_36_GM000566 or NL_bin_36_GM000603.
- Magnesium [cytosol] ⇌ Magnesium [extracellular space]. Magnesium transport in/out via permease (no H+), encoded by NL_bin_36_GM000330 or NL_bin_36_GM000402 or NL_bin_36_GM000792.
- ATP [cytosol] + H2O [cytosol] + Manganese [extracellular space] → ADP [cytosol] + H+ [cytosol] + Manganese [cytosol] + Phosphate [cytosol]. Manganese transport via ABC system (EC 3.6.3.35), encoded by NL_bin_36_GM001192.
- H+ [extracellular space] + L-Phenylalanine [extracellular space] → H+ [cytosol] + L-Phenylalanine [cytosol]. L phenylalanine reversible transport via proton symport, encoded by NL_bin_36_GM001226.
- ATP [cytosol] + H2O [cytosol] + Phosphate [extracellular space] → ADP [cytosol] + H+ [cytosol] + 2 Phosphate [cytosol]. Phosphate transport via ABC system (EC 3.6.3.27), encoded by NL_bin_36_GM000512 or NL_bin_36_GM000513 or NL_bin_36_GM000694.
- H2O [cytosol] + Sodium [cytosol] + Diphosphate [cytosol] → H+ [cytosol] + Sodium [extracellular space] + 2 Phosphate [cytosol]. Inorganic diphosphatase (sodium translocation), encoded by NL_bin_36_GM000536.
- ATP [cytosol] + H2O [cytosol] + L-Proline [extracellular space] → ADP [cytosol] + H+ [cytosol] + Phosphate [cytosol] + L-Proline [cytosol]. L-proline transport via ABC system, encoded by NL_bin_36_GM000566.
- ATP [cytosol] + H2O [cytosol] + Putrescine [extracellular space] → ADP [cytosol] + H+ [cytosol] + Phosphate [cytosol] + Putrescine [cytosol]. Putrescine transport via ABC system (EC 3.6.3.31), encoded by NL_bin_36_GM000510 or (NL_bin_36_GM000083 and NL_bin_36_GM001049 and NL_bin_36_GM001050).
- H+ [extracellular space] + Riboflavin C17H20N4O6 [extracellular space] → H+ [cytosol] + Riboflavin C17H20N4O6 [cytosol]. Riboflavin transport in via proton symport, encoded by NL_bin_36_GM001311.
- ATP [cytosol] + H2O [cytosol] + Sulfate [extracellular space] → ADP [cytosol] + H+ [cytosol] + Phosphate [cytosol] + Sulfate [cytosol]. Sulfate transport via ABC system (EC 3.6.3.25), encoded by NL_bin_36_GM000510 or NL_bin_36_GM000566.
- Sulfur [extracellular space] ⇌ Sulfur [cytosol]. Sulfur diffusion, spontaneous (no gene).
- ATP [cytosol] + H2O [cytosol] + Taurine [extracellular space] → ADP [cytosol] + H+ [cytosol] + Phosphate [cytosol] + Taurine [cytosol]. Taurine transport via ABC system (EC 3.6.3.36), encoded by NL_bin_36_GM000672.
- ATP [cytosol] + H2O [cytosol] + Thiamin [extracellular space] → ADP [cytosol] + H+ [cytosol] + Phosphate [cytosol] + Thiamin [cytosol]. Thiamine transport via ABC system, encoded by NL_bin_36_GM001057.
- H+ [extracellular space] + L-Tryptophan [extracellular space] → H+ [cytosol] + L-Tryptophan [cytosol]. L tryptophan reversible transport via proton symport, encoded by NL_bin_36_GM001226.
- H+ [extracellular space] + L-Tyrosine [extracellular space] → H+ [cytosol] + L-Tyrosine [cytosol]. L tyrosine reversible transport via proton symport, encoded by NL_bin_36_GM001226.
- ATP [cytosol] + H2O [cytosol] + L-Valine [extracellular space] → ADP [cytosol] + H+ [cytosol] + Phosphate [cytosol] + L-Valine [cytosol]. L-valine transport via ABC system, encoded by NL_bin_36_GM000080 or NL_bin_36_GM000566.
- H+ [extracellular space] + L-Valine [extracellular space] → H+ [cytosol] + L-Valine [cytosol]. L valine reversible transport via proton symport, encoded by NL_bin_36_GM001245.
- ATP [cytosol] + H2O [cytosol] + Zinc [extracellular space] → ADP [cytosol] + H+ [cytosol] + Phosphate [cytosol] + Zinc [cytosol]. Zinc transport via ABC system (EC 3.6.3.5), encoded by NL_bin_36_GM001091 or NL_bin_36_GM001277.
- Folate [extracellular space] → Folate [cytosol]. Facilitated diffusion, encoded by NL_bin_36_GM001311.
- R Acetoin [extracellular space] + ATP [cytosol] + H2O [cytosol] → R Acetoin [cytosol] + ADP [cytosol] + H+ [cytosol] + Phosphate [cytosol]. Acetoin transport via ABC system, encoded by NL_bin_36_GM000563 or NL_bin_36_GM000629.
- R Acetoin [cytosol] + ATP [cytosol] + H2O [cytosol] → R Acetoin [extracellular space] + ADP [cytosol] + H+ [cytosol] + Phosphate [cytosol]. Acetoin efflux  via ABC system, encoded by NL_bin_36_GM000563.
- Co2+ [cytosol] ⇌ Co2+ [extracellular space]. Cobalt (Co+2) transport via diffusion (extracellular to cytoplasm), encoded by NL_bin_36_GM000792.
- ATP [cytosol] + Co2+ [extracellular space] + H2O [cytosol] → ADP [cytosol] + Co2+ [cytosol] + H+ [cytosol] + Phosphate [cytosol]. Cobalt transport via ABC system, encoded by NL_bin_36_GM001057 or NL_bin_36_GM001277 or NL_bin_36_GM001310 or NL_bin_36_GM001311 or (NL_bin_36_GM000014 and NL_bin_36_GM000016).
Boundary reactions, cytosol, both ways: Benzaldehyde; Diacetyl; Hydrogen.
Boundary reactions, extracellular space, both ways: Coenzyme A; Chloride; Potassium.

Genes: NL_bin_36_GM000563, NL_bin_36_GM000629, NL_bin_36_GM000080, NL_bin_36_GM000566, NL_bin_36_GM000284, NL_bin_36_GM001311, NL_bin_36_GM000393, NL_bin_36_GM001091, NL_bin_36_GM000510, NL_bin_36_GM000792, NL_bin_36_GM001057, NL_bin_36_GM001277, NL_bin_36_GM001310, NL_bin_36_GM000014, NL_bin_36_GM000016, NL_bin_36_GM000667, NL_bin_36_GM001279, NL_bin_36_GM001280, NL_bin_36_GM000669, NL_bin_36_GM000691, NL_bin_36_GM000692, NL_bin_36_GM000174, NL_bin_36_GM000603, NL_bin_36_GM000188, NL_bin_36_GM001245, NL_bin_36_GM000330, NL_bin_36_GM000402, NL_bin_36_GM001192, NL_bin_36_GM001226, NL_bin_36_GM000512, NL_bin_36_GM000513, NL_bin_36_GM000694, NL_bin_36_GM000536, NL_bin_36_GM000083, NL_bin_36_GM001049, NL_bin_36_GM001050, NL_bin_36_GM000672